A KEGG organism pathway
Organism: Nitrosomonas eutropha (Prokaryotes > Bacteria > Betaproteobacteria > Nitrosomonas) (part 2 of 2)
The steps and any description are KEGG's general ones. This genome's genes are matched to them by orthology.

## Further reactions
- 2-[(L-Alanin-3-ylcarbamoyl)methyl]-2-hydroxybutanedioate <=> 2-[(2-Aminoethylcarbamoyl)methyl]-2-hydroxybutanedioate. 2-[(L-Alanin-3-ylcarbamoyl)methyl]-2-hydroxybutanedioate <=> 2-[(2-Aminoethylcarbamoyl)methyl]-2-hydroxybutanedioate + CO2 (R12309, EC 4.1.1.117). Catalysed by 2-[(L-alanin-3-ylcarbamoyl)methyl]-2-hydroxybutanedioate decarboxylase: Neut_1742.
- 2-[(2-Aminoethylcarbamoyl)methyl]-2-hydroxybutanedioate <=> 2-[(L-Alanin-3-ylcarbamoyl)methyl]-3-(2-aminoethylcarbamoyl)-2-hydroxypropanoate. ATP + 2-[(2-Aminoethylcarbamoyl)methyl]-2-hydroxybutanedioate + L-2,3-Diaminopropanoate <=> AMP + Diphosphate + 2-[(L-Alanin-3-ylcarbamoyl)methyl]-3-(2-aminoethylcarbamoyl)-2-hydroxypropanoate (R12311, EC 6.3.2.55). Catalysed by 2-[(L-alanin-3-ylcarbamoyl)methyl]-3-(2-aminoethylcarbamoyl)-2-hydroxypropanoate/diaminobutyryl-citryl-ethanolamine synthase: Neut_1745.
- L-Serine <=> O-Acetyl-L-serine. L-Serine + Acetyl-CoA <=> O-Acetyl-L-serine + CoA (R00586, EC 2.3.1.30). Catalysed by serine O-acetyltransferase: Neut_0426.
- Chorismate <=> Prephenate (R01715, EC 5.4.99.5). Catalysed by chorismate mutase / prephenate dehydratase: Neut_1570.
- Prephenate <=> Phenylpyruvate. Prephenate <=> Phenylpyruvate + H2O + CO2 (R01373, EC 4.2.1.51). Catalysed by chorismate mutase / prephenate dehydratase: Neut_1570.
- Phenylpyruvate <=> L-Phenylalanine. L-Phenylalanine + 2-Oxoglutarate <=> Phenylpyruvate + L-Glutamate (R00694, EC 2.6.1.1, 2.6.1.9). Catalysed by aspartate aminotransferase: Neut_1083; histidinol-phosphate aminotransferase: Neut_1569, Neut_1905.
- L-Arogenate <=> L-Phenylalanine. L-Arogenate <=> L-Phenylalanine + H2O + CO2 (R00691, EC 4.2.1.51). Catalysed by chorismate mutase / prephenate dehydratase: Neut_1570.
- Presqualene diphosphate <=> 4,4'-Diapophytoene. Presqualene diphosphate <=> 4,4'-Diapophytoene + Diphosphate (R09793, EC 2.5.1.96). Catalysed by 4,4'-diapophytoene synthase: Neut_0403.
- L-Glutamate + L-Cysteine => gamma-L-Glutamyl-L-cysteine. ATP + L-Glutamate + L-Cysteine <=> ADP + Orthophosphate + gamma-L-Glutamyl-L-cysteine (R00894, EC 6.3.2.2). Catalysed by glutamate---cysteine ligase: Neut_0954.
- trans,trans-Farnesyl diphosphate <=> di-trans,poly-cis-Undecaprenyl diphosphate. trans,trans-Farnesyl diphosphate + 8 Isopentenyl diphosphate <=> di-trans,poly-cis-Undecaprenyl diphosphate + 8 Diphosphate (R06447, EC 2.5.1.31). Catalysed by undecaprenyl diphosphate synthase: Neut_2031.
- trans,trans-Farnesyl diphosphate <=> all-trans-Octaprenyl diphosphate. trans,trans-Farnesyl diphosphate + 5 Isopentenyl diphosphate <=> all-trans-Octaprenyl diphosphate + 5 Diphosphate (R09248, EC 2.5.1.90). Catalysed by octaprenyl-diphosphate synthase: Neut_0825.
- S-Farnesyl protein <=> Protein C-terminal S-farnesyl-L-cysteine. S-Farnesyl protein + H2O <=> Protein C-terminal S-farnesyl-L-cysteine + Peptide (R09845, EC 3.4.24.84). Catalysed by STE24 endopeptidase: Neut_2289.
- Acyl-carrier protein + Malonyl-CoA <=> Malonyl-[acyl-carrier protein]. Malonyl-CoA + Acyl-carrier protein <=> CoA + Malonyl-[acyl-carrier protein] (R01626, EC 2.3.1.39). Catalysed by [acyl-carrier-protein] S-malonyltransferase: Neut_0469.
- Acetyl-CoA <=> Malonyl-CoA. ATP + Acetyl-CoA + HCO3- <=> ADP + Orthophosphate + Malonyl-CoA (R00742, EC 6.4.1.2). Catalysed by acetyl-CoA carboxylase, biotin carboxylase subunit: Neut_1899; acetyl-CoA carboxylase carboxyl transferase subunit alpha: Neut_2398; acetyl-CoA carboxylase carboxyl transferase subunit beta: Neut_1154; acetyl-CoA carboxylase biotin carboxyl carrier protein: Neut_1900.
- Acetate <=> Acetyl-CoA. ATP + Acetate + CoA <=> AMP + Diphosphate + Acetyl-CoA (R00235, EC 6.2.1.1). Catalysed by acetyl-CoA synthetase: Neut_1690.
- Propanoyl-CoA + Acetyl-CoA <=> 2-Methylacetoacetyl-CoA. Propanoyl-CoA + Acetyl-CoA <=> CoA + 2-Methylacetoacetyl-CoA (R00927, EC 2.3.1.16). Catalysed by acetyl-CoA acyltransferase: Neut_0725.
- cis-beta-D-Glucosyl-2-hydroxycinnamate <=> cis-2-Hydroxycinnamate. cis-beta-D-Glucosyl-2-hydroxycinnamate + H2O <=> cis-2-Hydroxycinnamate + D-Glucose (R04998, EC 3.2.1.21). Catalysed by beta-glucosidase: Neut_0878, Neut_0879.
- Malonyl-CoA <=> Dodecanoyl-[acyl-carrier protein]. Malonyl-CoA + Acetyl-CoA <=> Dodecanoyl-[acyl-carrier protein] (R11671). Catalysed by 3-oxoacyl-[acyl-carrier protein] reductase: Neut_0468; enoyl-[acyl-carrier protein] reductase I: Neut_0663; [acyl-carrier-protein] S-malonyltransferase: Neut_0469.
- L-Aspartate <=> Oxaloacetate. L-Aspartate + 2-Oxoglutarate <=> Oxaloacetate + L-Glutamate (R00355, EC 2.6.1.1). Catalysed by aspartate aminotransferase: Neut_1083.
- Pyruvate <=> Phosphoenolpyruvate. ATP + Pyruvate + H2O <=> AMP + Phosphoenolpyruvate + Orthophosphate (R00199, EC 2.7.9.2). Catalysed by pyruvate, water dikinase: Neut_0868.
- Pyruvate <=> Phosphoenolpyruvate. ATP + Pyruvate <=> ADP + Phosphoenolpyruvate (R00200, EC 2.7.1.40). Catalysed by pyruvate kinase: Neut_0979, Neut_1580.
- Pyruvate <=> Acetyl-CoA. Pyruvate + CoA + NAD+ <=> Acetyl-CoA + CO2 + NADH + H+ (R00209, EC 1.2.1.104). Catalysed by pyruvate dehydrogenase E1 component: Neut_1608; dihydrolipoyl dehydrogenase: Neut_1632, Neut_1773, Neut_2103; pyruvate dehydrogenase E2 component (dihydrolipoyllysine-residue acetyltransferase): Neut_1609.
- 4-Coumarate <=> 4-Hydroxystyrene. 4-Coumarate <=> 4-Hydroxystyrene + CO2 (R02952, EC 4.1.1.102). Catalysed by flavin prenyltransferase: Neut_2307.
- L-Tyrosine <=> 3-(4-Hydroxyphenyl)pyruvate. L-Tyrosine + 2-Oxoglutarate <=> 3-(4-Hydroxyphenyl)pyruvate + L-Glutamate (R00734, EC 2.6.1.1, 2.6.1.9). Catalysed by aspartate aminotransferase: Neut_1083; histidinol-phosphate aminotransferase: Neut_1569, Neut_1905.
- Dimethylallyl diphosphate <=> tRNA containing 6-isopentenyladenosine. Dimethylallyl diphosphate + tRNA adenine <=> Diphosphate + tRNA containing 6-isopentenyladenosine (R01122, EC 2.5.1.75). Catalysed by tRNA dimethylallyltransferase: Neut_0386.
- Dimethylallyl diphosphate <=> 1-Hydroxy-2-methyl-2-butenyl 4-diphosphate. Dimethylallyl diphosphate + 2 Oxidized ferredoxin + H2O <=> 1-Hydroxy-2-methyl-2-butenyl 4-diphosphate + 2 Reduced ferredoxin + 2 H+ (R08210, EC 1.17.7.4). Catalysed by 4-hydroxy-3-methylbut-2-en-1-yl diphosphate reductase: Neut_1903.
- Menaquinone <=> Menaquinol. Menaquinone + H+ + NADH <=> Menaquinol + NAD+ (R02964, EC 1.6.5.2). Catalysed by NAD(P)H dehydrogenase (quinone): Neut_0876.
- Phylloquinol <=> Phylloquinone. Phylloquinone + NADH + H+ <=> Phylloquinol + NAD+ (R03816, EC 1.6.5.2). Catalysed by NAD(P)H dehydrogenase (quinone): Neut_0876.
- L-Valine <=> 3-Methyl-2-oxobutanoic acid. L-Valine + Pyruvate <=> 3-Methyl-2-oxobutanoic acid + L-Alanine (R01215, EC 2.6.1.66). Catalysed by alanine-synthesizing transaminase: Neut_0866.
- 2-Oxoglutarate <=> Succinyl-CoA. 2-Oxoglutarate + CoA + NAD+ <=> Succinyl-CoA + CO2 + NADH + H+ (R08549, EC 1.2.1.105). Catalysed by 2-oxoglutarate dehydrogenase E1 component: Neut_0860; dihydrolipoyl dehydrogenase: Neut_1632, Neut_1773, Neut_2103; 2-oxoglutarate dehydrogenase E2 component (dihydrolipoamide succinyltransferase): Neut_0859.
- L-Glutamate <=> L-Glutamyl 5-phosphate. ATP + L-Glutamate <=> ADP + L-Glutamyl 5-phosphate (R00239, EC 2.7.2.11). Catalysed by glutamate 5-kinase: Neut_0958.
- L-Glutamate <=> N-Acetyl-L-glutamate. Acetyl-CoA + L-Glutamate <=> CoA + N-Acetyl-L-glutamate (R00259, EC 2.3.1.1). Catalysed by glutamate N-acetyltransferase / amino-acid N-acetyltransferase: Neut_0655; amino-acid N-acetyltransferase: Neut_1048.
- N-Acetyl-L-glutamate <=> N-Acetyl-L-glutamate 5-phosphate. ATP + N-Acetyl-L-glutamate <=> ADP + N-Acetyl-L-glutamate 5-phosphate (R02649, EC 2.7.2.8). Catalysed by acetylglutamate kinase: Neut_2384.
- Uroporphyrinogen I <=> Coproporphyrinogen I. Uroporphyrinogen I <=> Coproporphyrinogen I + 4 CO2 (R04972, EC 4.1.1.37). Catalysed by uroporphyrinogen decarboxylase: Neut_0603.
- Heme <=> Heme O. Heme + H2O + trans,trans-Farnesyl diphosphate <=> Heme O + Diphosphate (R07411, EC 2.5.1.141). Catalysed by heme o synthase: Neut_2389.
- Heme O <=> Heme A. Heme O + H2O + 2 Acceptor <=> Heme A + 2 Reduced acceptor (R07412, EC 1.17.99.9). Catalysed by heme a synthase: Neut_0588.
- 3-Phospho-D-glycerate <=> 3-Phospho-D-glyceroyl phosphate. ATP + 3-Phospho-D-glycerate <=> ADP + 3-Phospho-D-glyceroyl phosphate (R01512, EC 2.7.2.3). Catalysed by phosphoglycerate kinase: Neut_1579.
- 3-Phospho-D-glycerate <=> 3-Phosphonooxypyruvate. 3-Phospho-D-glycerate + NAD+ <=> 3-Phosphonooxypyruvate + NADH + H+ (R01513, EC 1.1.1.95). Catalysed by D-3-phosphoglycerate dehydrogenase / 2-oxoglutarate reductase: Neut_0433, Neut_1571.
- L-Serine <=> Pyruvate. L-Serine <=> Pyruvate + Ammonia (R00220, EC 4.3.1.17, 4.3.1.19). Catalysed by L-serine dehydratase: Neut_1760; threonine dehydratase: Neut_1160.
- L-Serine <=> O-Phospho-L-serine. O-Phospho-L-serine + H2O <=> L-Serine + Orthophosphate (R00582, EC 3.1.3.3). Catalysed by phosphoserine phosphatase: Neut_0597.
- O-Phospho-L-serine <=> 3-Phosphonooxypyruvate. O-Phospho-L-serine + 2-Oxoglutarate <=> 3-Phosphonooxypyruvate + L-Glutamate (R04173, EC 2.6.1.52). Catalysed by phosphoserine aminotransferase: Neut_1572.
- L-Cystathionine <=> L-Homocysteine. L-Cystathionine + H2O <=> L-Homocysteine + Ammonia + Pyruvate (R01286, EC 4.4.1.13). Catalysed by cysteine-S-conjugate beta-lyase: Neut_0837.
- L-Homocysteine <=> L-Methionine. 5-Methyltetrahydrofolate + L-Homocysteine <=> Tetrahydrofolate + L-Methionine (R00946, EC 2.1.1.13). Catalysed by 5-methyltetrahydrofolate--homocysteine methyltransferase: Neut_0500.
- 2-(2'-Methylthio)ethylmalic acid <=> 3-(2'-Methylthio)ethylmalic acid (R08620, EC 4.2.1.170). Catalysed by 3-isopropylmalate/(R)-2-methylmalate dehydratase large subunit: Neut_1144.
- 2-Oxo-5-methylthiopentanoic acid <=> Homomethionine. 2-Oxo-5-methylthiopentanoic acid + L-Amino acid <=> Homomethionine + 2-Oxo acid (R08622, EC 2.6.1.-). Catalysed by branched-chain amino acid aminotransferase: Neut_2005.
- L-Homocysteine <=> L-Methionine. 5-Methyltetrahydropteroyltri-L-glutamate + L-Homocysteine <=> Tetrahydropteroyltri-L-glutamate + L-Methionine (R04405, EC 2.1.1.14). Catalysed by 5-methyltetrahydropteroyltriglutamate--homocysteine methyltransferase: Neut_1555.
- D-Glycerate <=> 2-Phospho-D-glycerate. D-Glycerate + ATP <=> 2-Phospho-D-glycerate + ADP (R08572, EC 2.7.1.165). Catalysed by glycerate 2-kinase: Neut_2458.
- 2-Phospho-D-glycerate <=> Phosphoenolpyruvate. 2-Phospho-D-glycerate <=> Phosphoenolpyruvate + H2O (R00658, EC 4.2.1.11). Catalysed by enolase 1/2/3: Neut_2482.
- 2-Phospho-D-glycerate <=> 3-Phospho-D-glycerate (R01518, EC 5.4.2.11). Catalysed by 2,3-bisphosphoglycerate-dependent phosphoglycerate mutase: Neut_0265, Neut_0919.
- Ammonia <=> L-Glutamine. L-Glutamine + H2O <=> L-Glutamate + Ammonia (R00256, EC 6.3.5.5). Catalysed by carbamoyl-phosphate synthase large subunit: Neut_0455; carbamoyl-phosphate synthase small subunit: Neut_0454.
- L-Proline <=> (S)-1-Pyrroline-5-carboxylate. L-Proline + NAD+ <=> (S)-1-Pyrroline-5-carboxylate + NADH + H+ (R01248, EC 1.5.1.2). Catalysed by pyrroline-5-carboxylate reductase: Neut_2148.
- L-Proline <=> (S)-1-Pyrroline-5-carboxylate. L-Proline + NADP+ <=> (S)-1-Pyrroline-5-carboxylate + NADPH + H+ (R01251, EC 1.5.1.2). Catalysed by pyrroline-5-carboxylate reductase: Neut_2148.
- L-Proline <=> (S)-1-Pyrroline-5-carboxylate. L-Proline + Quinone <=> (S)-1-Pyrroline-5-carboxylate + Hydroquinone (R01253, EC 1.5.5.2). Catalysed by RHH-type transcriptional regulator, proline utilization regulon repressor / proline dehydrogenase / delta 1-pyrroline-5-carboxylate dehydrogenase: Neut_1859.
- ATP + Glycerol <=> ADP + sn-Glycerol 3-phosphate (R00847, EC 2.7.1.30). Catalysed by glycerol kinase: Neut_2080.
- ATP + Glycerone <=> ADP + Glycerone phosphate (R01011, EC 2.7.1.29). Catalysed by glycerone kinase: Neut_1377.
- CDP-diacylglycerol <=> Phosphatidylserine. CDP-diacylglycerol + L-Serine <=> CMP + Phosphatidylserine (R01800, EC 2.7.8.8). Catalysed by CDP-diacylglycerol---serine O-phosphatidyltransferase: Neut_1258.
- Phosphatidylserine <=> Phosphatidylethanolamine. Phosphatidylserine <=> Phosphatidylethanolamine + CO2 (R02055, EC 4.1.1.65). Catalysed by phosphatidylserine decarboxylase: Neut_1259.
- Phosphatidate <=> CDP-diacylglycerol. CTP + Phosphatidate <=> Diphosphate + CDP-diacylglycerol (R01799, EC 2.7.7.41). Catalysed by phosphatidate cytidylyltransferase: Neut_2030.
- Phosphatidate <=> 1-Acyl-sn-glycerol 3-phosphate. Phosphatidate + CoA <=> 1-Acyl-sn-glycerol 3-phosphate + Acyl-CoA (R02241, EC 2.3.1.51). Catalysed by 1-acyl-sn-glycerol-3-phosphate acyltransferase: Neut_1866, Neut_1950.
- 1,2-Diacyl-sn-glycerol <=> Phosphatidate. ATP + 1,2-Diacyl-sn-glycerol <=> ADP + Phosphatidate (R02240, EC 2.7.1.107). Catalysed by diacylglycerol kinase (ATP): Neut_1105.
- ADP <=> ATP. ATP + NDP <=> ADP + Nucleoside triphosphate (R00331, EC 2.7.4.6). Catalysed by nucleoside-diphosphate kinase: Neut_2172.
- L-Ornithine <=> L-Glutamate 5-semialdehyde. L-Ornithine + 2-Oxoglutarate <=> L-Glutamate 5-semialdehyde + L-Glutamate (R00667, EC 2.6.1.13). Catalysed by ornithine--oxo-acid transaminase: Neut_2174.
- L-Glutamate 5-semialdehyde <=> L-Glutamyl 5-phosphate. L-Glutamate 5-semialdehyde + Orthophosphate + NADP+ <=> L-Glutamyl 5-phosphate + NADPH + H+ (R03313, EC 1.2.1.41). Catalysed by glutamate-5-semialdehyde dehydrogenase: Neut_2104.
- N-Acetyl-L-glutamate 5-semialdehyde <=> N-Acetyl-L-glutamate 5-phosphate. N-Acetyl-L-glutamate 5-semialdehyde + Orthophosphate + NADP+ <=> N-Acetyl-L-glutamate 5-phosphate + NADPH + H+ (R03443, EC 1.2.1.38). Catalysed by N-acetyl-gamma-glutamyl-phosphate reductase: Neut_0764.
- L-Ornithine <=> Putrescine. L-Ornithine <=> Putrescine + CO2 (R00670, EC 4.1.1.17). Catalysed by ornithine decarboxylase: Neut_1387.
- S-Adenosylmethioninamine + Putrescine <=> Spermidine. S-Adenosylmethioninamine + Putrescine <=> 5'-Methylthioadenosine + Spermidine (R01920, EC 2.5.1.16). Catalysed by spermidine synthase: Neut_2464.
- sn-Glycerol 3-phosphate <=> Glycerone phosphate. sn-Glycerol 3-phosphate + NAD+ <=> Glycerone phosphate + NADH + H+ (R00842, EC 1.1.1.94). Catalysed by glycerol-3-phosphate dehydrogenase (NAD(P)+): Neut_0660.
- sn-Glycerol 3-phosphate <=> Glycerone phosphate. sn-Glycerol 3-phosphate + NADP+ <=> Glycerone phosphate + NADPH + H+ (R00844, EC 1.1.1.94). Catalysed by glycerol-3-phosphate dehydrogenase (NAD(P)+): Neut_0660.
- sn-Glycerol 3-phosphate <=> Glycerone phosphate. sn-Glycerol 3-phosphate + FAD <=> Glycerone phosphate + FADH2 (R00848, EC 1.1.5.3). Catalysed by glycerol-3-phosphate dehydrogenase: Neut_1770.
- sn-Glycerol 3-phosphate <=> 1-Acyl-sn-glycerol 3-phosphate. Acyl phosphate + sn-Glycerol 3-phosphate <=> 1-Acyl-sn-glycerol 3-phosphate + Orthophosphate (R12241, EC 2.3.1.275). Catalysed by acyl phosphate:glycerol-3-phosphate acyltransferase: Neut_0295.
- D-Ribulose 5-phosphate <=> D-Xylulose 5-phosphate (R01529, EC 5.1.3.1). Catalysed by ribulose-phosphate 3-epimerase: Neut_2096.
- 2-Polyprenyl-6-methoxyphenol <=> 2-Polyprenyl-6-methoxy-1,4-benzoquinone. 2-Polyprenyl-6-methoxyphenol + Oxygen <=> 2-Polyprenyl-6-methoxy-1,4-benzoquinone + H2O (R08773, EC 1.14.13.-). Catalysed by 2-octaprenyl-6-methoxyphenol hydroxylase: Neut_1207.
- 2-Polyprenyl-6-methoxy-1,4-benzoquinone <=> 2-Polyprenyl-3-methyl-6-methoxy-1,4-benzoquinone. 2-Polyprenyl-6-methoxy-1,4-benzoquinone + S-Adenosyl-L-methionine <=> 2-Polyprenyl-3-methyl-6-methoxy-1,4-benzoquinone + S-Adenosyl-L-homocysteine (R08774). Catalysed by demethylmenaquinone methyltransferase / 2-methoxy-6-polyprenyl-1,4-benzoquinol methylase: Neut_1436.
- 2-Polyprenyl-3-methyl-6-methoxy-1,4-benzoquinone <=> 2-Polyprenyl-3-methyl-5-hydroxy-6-methoxy-1,4-benzoquinone. 2-Polyprenyl-3-methyl-6-methoxy-1,4-benzoquinone + Reduced acceptor + Oxygen <=> 2-Polyprenyl-3-methyl-5-hydroxy-6-methoxy-1,4-benzoquinone + Acceptor + H2O (R08775, EC 1.14.13.-). Catalysed by 3-demethoxyubiquinol 3-hydroxylase: Neut_0447.
- D-Fructose 6-phosphate <=> D-Fructose 1,6-bisphosphate. ATP + D-Fructose 6-phosphate <=> ADP + D-Fructose 1,6-bisphosphate (R00756, EC 2.7.1.11). Catalysed by ATP-dependent phosphofructokinase / diphosphate-dependent phosphofructokinase: Neut_0787.
- D-Fructose 1,6-bisphosphate <=> Glycerone phosphate + D-Glyceraldehyde 3-phosphate (R01068, EC 4.1.2.13). Catalysed by fructose-bisphosphate aldolase, class I: Neut_1996; fructose-bisphosphate aldolase, class II: Neut_1581.
- D-Glyceraldehyde 3-phosphate <=> Glycerone phosphate (R01015, EC 5.3.1.1). Catalysed by triosephosphate isomerase (TIM): Neut_0920.
- D-Glyceraldehyde 3-phosphate <=> 3-Phospho-D-glyceroyl phosphate. D-Glyceraldehyde 3-phosphate + Orthophosphate + NAD+ <=> 3-Phospho-D-glyceroyl phosphate + NADH + H+ (R01061, EC 1.2.1.12). Catalysed by glyceraldehyde 3-phosphate dehydrogenase (phosphorylating): Neut_0333, Neut_1578.
- D-Glyceraldehyde 3-phosphate + D-Fructose 6-phosphate <=> D-Erythrose 4-phosphate + D-Xylulose 5-phosphate. D-Fructose 6-phosphate + D-Glyceraldehyde 3-phosphate <=> D-Erythrose 4-phosphate + D-Xylulose 5-phosphate (R01067, EC 2.2.1.1). Catalysed by transketolase: Neut_1577.
- D-Glyceraldehyde 3-phosphate + Sedoheptulose 7-phosphate <=> D-Xylulose 5-phosphate + D-Ribose 5-phosphate. Sedoheptulose 7-phosphate + D-Glyceraldehyde 3-phosphate <=> D-Ribose 5-phosphate + D-Xylulose 5-phosphate (R01641, EC 2.2.1.1). Catalysed by transketolase: Neut_1577.
- D-Ribose 5-phosphate <=> 5-Phospho-alpha-D-ribose 1-diphosphate. ATP + D-Ribose 5-phosphate <=> AMP + 5-Phospho-alpha-D-ribose 1-diphosphate (R01049, EC 2.7.6.1). Catalysed by ribose-phosphate pyrophosphokinase: Neut_1140.
- D-Ribose 5-phosphate <=> D-Ribulose 5-phosphate (R01056, EC 5.3.1.6). Catalysed by ribose 5-phosphate isomerase A: Neut_1829.
- D-Glyceraldehyde 3-phosphate + Sedoheptulose 7-phosphate <=> D-Erythrose 4-phosphate + D-Fructose 6-phosphate. Sedoheptulose 7-phosphate + D-Glyceraldehyde 3-phosphate <=> D-Erythrose 4-phosphate + D-Fructose 6-phosphate (R08575, EC 2.2.1.2). Catalysed by transaldolase: Neut_2089.
- D-Fructose 6-phosphate <=> D-Fructose 1,6-bisphosphate. D-Fructose 1,6-bisphosphate + H2O <=> D-Fructose 6-phosphate + Orthophosphate (R00762, EC 3.1.3.11). Catalysed by fructose-1,6-bisphosphatase I: Neut_1176.
- D-Fructose 6-phosphate <=> D-Fructose 1,6-bisphosphate. Diphosphate + D-Fructose 6-phosphate <=> Orthophosphate + D-Fructose 1,6-bisphosphate (R00764, EC 2.7.1.90). Catalysed by ATP-dependent phosphofructokinase / diphosphate-dependent phosphofructokinase: Neut_0787.
- 2-Oxoadipate <=> Glutaryl-CoA. 2-Oxoadipate + CoA + NAD+ <=> Glutaryl-CoA + CO2 + NADH + H+ (R01933, EC 1.2.1.-). Catalysed by dihydrolipoyl dehydrogenase: Neut_1632, Neut_1773, Neut_2103; 2-oxoglutarate dehydrogenase E2 component (dihydrolipoamide succinyltransferase): Neut_0859.
- Indole <=> L-Tryptophan. L-Serine + Indole <=> L-Tryptophan + H2O (R00674, EC 4.2.1.20). Catalysed by tryptophan synthase alpha chain: Neut_1153; tryptophan synthase beta chain: Neut_1152.
- S-Adenosyl-L-methionine <=> S-Adenosylmethioninamine. S-Adenosyl-L-methionine + H+ <=> S-Adenosylmethioninamine + CO2 (R00178, EC 4.1.1.50). Catalysed by S-adenosylmethionine decarboxylase: Neut_2465.
- Urea <=> Urea-1-carboxylate. ATP + Urea + HCO3- <=> ADP + Orthophosphate + Urea-1-carboxylate (R00774, EC 6.3.4.6). Catalysed by urea/guanidine carboxylase: Neut_2470, Neut_2475.
- L-Arginine <=> Agmatine. L-Arginine <=> Agmatine + CO2 (R00566, EC 4.1.1.19). Catalysed by arginine decarboxylase: Neut_2188.
- Agmatine <=> Putrescine. Agmatine + H2O <=> Putrescine + Urea (R01157, EC 3.5.3.11). Catalysed by agmatinase: Neut_1437, Neut_2187.
- Prephenate <=> 3-(4-Hydroxyphenyl)pyruvate. Prephenate + NAD+ <=> 3-(4-Hydroxyphenyl)pyruvate + CO2 + NADH + H+ (R01728, EC 1.3.1.12). Catalysed by prephenate dehydrogenase: Neut_1568.
- Isocitrate <=> Oxalosuccinate. Isocitrate + NADP+ <=> Oxalosuccinate + NADPH + H+ (R01899, EC 1.1.1.42). Catalysed by isocitrate dehydrogenase: Neut_2045.
- Oxalosuccinate <=> 2-Oxoglutarate. Oxalosuccinate <=> 2-Oxoglutarate + CO2 (R00268, EC 1.1.1.42). Catalysed by isocitrate dehydrogenase: Neut_2045.
- (S)-Malate <=> Fumarate. (S)-Malate <=> Fumarate + H2O (R01082, EC 4.2.1.2). Catalysed by fumarate hydratase, class II: Neut_2124.
- D-Glucose 1-phosphate <=> alpha-D-Glucose 6-phosphate (R00959, EC 5.4.2.2). Catalysed by phosphoglucomutase: Neut_2184; phosphomannomutase / phosphoglucomutase: Neut_2007.
- alpha-D-Glucose 6-phosphate <=> beta-D-Glucose 6-phosphate (R02739, EC 5.1.3.15, 5.3.1.9). Catalysed by glucose-6-phosphate 1-epimerase: Neut_2456; glucose-6-phosphate isomerase: Neut_0609, Neut_2433.
- beta-D-Glucose 6-phosphate <=> D-Glucono-1,5-lactone 6-phosphate. beta-D-Glucose 6-phosphate + NADP+ <=> D-Glucono-1,5-lactone 6-phosphate + NADPH + H+ (R02736, EC 1.1.1.363, 1.1.1.49). Catalysed by glucose-6-phosphate 1-dehydrogenase: Neut_2143, Neut_2431.
- D-Glucono-1,5-lactone 6-phosphate <=> 6-Phospho-D-gluconate. D-Glucono-1,5-lactone 6-phosphate + H2O <=> 6-Phospho-D-gluconate (R02035, EC 3.1.1.31). Catalysed by 6-phosphogluconolactonase: Neut_0430.
- 6-Phospho-D-gluconate <=> D-Ribulose 5-phosphate. 6-Phospho-D-gluconate + NADP+ <=> D-Ribulose 5-phosphate + CO2 + NADPH + H+ (R01528, EC 1.1.1.44). Catalysed by 6-phosphogluconate dehydrogenase: Neut_2144, Neut_2432.
- 6-Phospho-D-gluconate <=> D-Ribulose 5-phosphate. 6-Phospho-D-gluconate + NAD+ <=> D-Ribulose 5-phosphate + CO2 + NADH + H+ (R10221, EC 1.1.1.343). Catalysed by 6-phosphogluconate dehydrogenase: Neut_2144, Neut_2432.
- beta-D-Glucose 6-phosphate <=> D-Glucono-1,5-lactone 6-phosphate. beta-D-Glucose 6-phosphate + NAD+ <=> D-Glucono-1,5-lactone 6-phosphate + NADH + H+ (R10907, EC 1.1.1.363). Catalysed by glucose-6-phosphate 1-dehydrogenase: Neut_2143, Neut_2431.
- alpha-D-Glucose 6-phosphate <=> beta-D-Fructose 6-phosphate (R02740, EC 5.3.1.9). Catalysed by glucose-6-phosphate isomerase: Neut_0609, Neut_2433.
- alpha-D-Glucose 6-phosphate <=> D-Fructose 6-phosphate (R13199, EC 5.3.1.9). Catalysed by glucose-6-phosphate isomerase: Neut_0609, Neut_2433.
- D-Glucose 1-phosphate <=> D-Glucose 6-phosphate (R08639, EC 5.4.2.2). Catalysed by phosphoglucomutase: Neut_2184; phosphomannomutase / phosphoglucomutase: Neut_2007.
- D-Glucose 6-phosphate <=> D-Glucose. ATP + D-Glucose <=> ADP + D-Glucose 6-phosphate (R00299, EC 2.7.1.2). Catalysed by glucokinase: Neut_0427.
- D-Glucose 6-phosphate <=> D-Fructose 6-phosphate (R00771, EC 5.3.1.9). Catalysed by glucose-6-phosphate isomerase: Neut_0609, Neut_2433.
- 1D-myo-Inositol 3-phosphate <=> myo-Inositol. 1D-myo-Inositol 3-phosphate + H2O <=> myo-Inositol + Orthophosphate (R01187, EC 3.1.3.25). Catalysed by myo-inositol-1(or 4)-monophosphatase: Neut_0407, Neut_1051.
- Starch <=> D-Glucose 1-phosphate. Starch + Orthophosphate <=> Amylose + D-Glucose 1-phosphate (R02111, EC 2.4.1.1). Catalysed by glycogen phosphorylase: Neut_2054, Neut_2291; 4-alpha-glucanotransferase: Neut_1294.
- L-Homoserine <=> O-Succinyl-L-homoserine. Succinyl-CoA + L-Homoserine <=> CoA + O-Succinyl-L-homoserine (R01777, EC 2.3.1.46). Catalysed by homoserine O-acetyltransferase/O-succinyltransferase: Neut_0528.
- Succinate <=> Succinyl-CoA. ATP + Succinate + CoA <=> ADP + Orthophosphate + Succinyl-CoA (R00405, EC 6.2.1.5). Catalysed by succinyl-CoA synthetase alpha subunit: Neut_0221; succinyl-CoA synthetase beta subunit: Neut_0220.
- Succinate <=> Fumarate. Quinone + Succinate <=> Hydroquinone + Fumarate (R02164, EC 1.3.5.1). Catalysed by succinate dehydrogenase flavoprotein subunit: Neut_2486; succinate dehydrogenase iron-sulfur subunit: Neut_0863; succinate dehydrogenase cytochrome b subunit: Neut_2484; succinate dehydrogenase membrane anchor subunit: Neut_2485.
- L-Threonine <=> 2-Oxobutanoate. L-Threonine <=> 2-Oxobutanoate + Ammonia (R00996, EC 4.3.1.19). Catalysed by threonine dehydratase: Neut_1160.
- Penicillin <=> 6-Aminopenicillanate. Penicillin + H2O <=> Carboxylate + 6-Aminopenicillanate (R02170, EC 3.5.1.11). Catalysed by penicillin G amidase: Neut_1415.
- Penicillin <=> Penicilloic acid. Penicillin + H2O <=> Penicilloic acid (R06363, EC 3.5.2.6). Catalysed by beta-lactamase class A: Neut_1060.
- Fe-coproporphyrin III <=> Coproporphyrin III. Fe-coproporphyrin III + 2 H+ <=> Coproporphyrin III + Fe2+ (R11329, EC 4.99.1.9). Catalysed by protoporphyrin/coproporphyrin ferrochelatase: Neut_0770.
- Aminofructose 6-phosphate <=> Iminoerythrose 4-phosphate. Aminofructose 6-phosphate + D-Ribose 5-phosphate <=> Iminoerythrose 4-phosphate + Sedoheptulose 7-phosphate (R06590, EC 2.2.1.1). Catalysed by transketolase: Neut_1577.
- IMP <=> 1-(5'-Phosphoribosyl)-5-formamido-4-imidazolecarboxamide. IMP + H2O <=> 1-(5'-Phosphoribosyl)-5-formamido-4-imidazolecarboxamide (R01127, EC 3.5.4.10). Catalysed by phosphoribosylaminoimidazolecarboxamide formyltransferase / IMP cyclohydrolase: Neut_1210.
- IMP <=> Xanthosine 5'-phosphate. IMP + NAD+ + H2O <=> Xanthosine 5'-phosphate + NADH + H+ (R01130, EC 1.1.1.205). Catalysed by IMP dehydrogenase: Neut_2250.
- Xanthosine 5'-phosphate <=> Xanthosine. Xanthosine 5'-phosphate + H2O <=> Xanthosine + Orthophosphate (R02719, EC 3.1.3.5). Catalysed by 5'/3'-nucleotidase: Neut_2324.
- Sulfate <=> Adenylyl sulfate. ATP + Sulfate <=> Diphosphate + Adenylyl sulfate (R00529, EC 2.7.7.4). Catalysed by bifunctional enzyme CysN/CysC: Neut_0164; sulfate adenylyltransferase subunit 1: Neut_1189; sulfate adenylyltransferase subunit 2: Neut_1188.
- L-Asparagine <=> L-Aspartate. ATP + L-Aspartate + L-Glutamine + H2O <=> AMP + Diphosphate + L-Asparagine + L-Glutamate (R00578, EC 6.3.5.4). Catalysed by asparagine synthase (glutamine-hydrolysing): Neut_0901, Neut_0910, Neut_1419, Neut_1735.
- Ethanol <=> Acetaldehyde. Ethanol + NAD+ <=> Acetaldehyde + NADH + H+ (R00754, EC 1.1.1.1). Catalysed by S-(hydroxymethyl)glutathione dehydrogenase / alcohol dehydrogenase: Neut_1385.
- 5-Phosphoribosylamine <=> 5-Phospho-alpha-D-ribose 1-diphosphate. 5-Phosphoribosylamine + Diphosphate + L-Glutamate <=> L-Glutamine + 5-Phospho-alpha-D-ribose 1-diphosphate + H2O (R01072, EC 2.4.2.14). Catalysed by amidophosphoribosyltransferase: Neut_1158.
- L-Leucine <=> 4-Methyl-2-oxopentanoate. L-Leucine + 2-Oxoglutarate <=> 4-Methyl-2-oxopentanoate + L-Glutamate (R01090, EC 2.6.1.42). Catalysed by branched-chain amino acid aminotransferase: Neut_2005.
- beta-D-Glucose <=> beta-D-Glucose 6-phosphate. ATP + beta-D-Glucose <=> ADP + beta-D-Glucose 6-phosphate (R01600, EC 2.7.1.2). Catalysed by glucokinase: Neut_0427.
- Apo-[acyl-carrier protein] <=> Acyl-carrier protein. CoA + Apo-[acyl-carrier protein] <=> Adenosine 3',5'-bisphosphate + Acyl-carrier protein (R01625, EC 2.7.8.7). Catalysed by holo-[acyl-carrier protein] synthase: Neut_1775.
- alpha-D-Glucose <=> alpha-D-Glucose 6-phosphate. ATP + alpha-D-Glucose <=> ADP + alpha-D-Glucose 6-phosphate (R01786, EC 2.7.1.2). Catalysed by glucokinase: Neut_0427.
- N-Acetylornithine <=> N-Acetyl-L-glutamate 5-semialdehyde. N-Acetylornithine + 2-Oxoglutarate <=> N-Acetyl-L-glutamate 5-semialdehyde + L-Glutamate (R02283, EC 2.6.1.11). Catalysed by acetylornithine/N-succinyldiaminopimelate aminotransferase: Neut_2067.
- Prunasin <=> Mandelonitrile. Prunasin + H2O <=> Mandelonitrile + D-Glucose (R02558, EC 3.2.1.21). Catalysed by beta-glucosidase: Neut_0878, Neut_0879.
- Prunasin <=> Amygdalin. Prunasin + D-Glucose <=> Amygdalin + H2O (R02985, EC 3.2.1.21). Catalysed by beta-glucosidase: Neut_0878, Neut_0879.
- 5-Phosphoribosylamine <=> 5'-Phosphoribosylglycinamide. ATP + 5-Phosphoribosylamine + Glycine <=> ADP + Orthophosphate + 5'-Phosphoribosylglycinamide (R04144, EC 6.3.4.13). Catalysed by phosphoribosylamine---glycine ligase: Neut_1211.
- 5'-Phosphoribosylglycinamide <=> 5'-Phosphoribosyl-N-formylglycinamide. 10-Formyltetrahydrofolate + 5'-Phosphoribosylglycinamide <=> Tetrahydrofolate + 5'-Phosphoribosyl-N-formylglycinamide (R04325, EC 2.1.2.2). Catalysed by phosphoribosylglycinamide formyltransferase 1: Neut_2278.
- 5'-Phosphoribosyl-N-formylglycinamide <=> 2-(Formamido)-N1-(5'-phosphoribosyl)acetamidine. ATP + 5'-Phosphoribosyl-N-formylglycinamide + L-Glutamine + H2O <=> ADP + Orthophosphate + 2-(Formamido)-N1-(5'-phosphoribosyl)acetamidine + L-Glutamate (R04463, EC 6.3.5.3). Catalysed by phosphoribosylformylglycinamidine synthase: Neut_0140.
- 2-(Formamido)-N1-(5'-phosphoribosyl)acetamidine <=> Aminoimidazole ribotide. ATP + 2-(Formamido)-N1-(5'-phosphoribosyl)acetamidine <=> ADP + Orthophosphate + Aminoimidazole ribotide (R04208, EC 6.3.3.1). Catalysed by phosphoribosylformylglycinamidine cyclo-ligase: Neut_2277.
- Aminoimidazole ribotide <=> 5-Carboxyamino-1-(5-phospho-D-ribosyl)imidazole. ATP + Aminoimidazole ribotide + HCO3- <=> ADP + Orthophosphate + 5-Carboxyamino-1-(5-phospho-D-ribosyl)imidazole (R07404, EC 6.3.4.18). Catalysed by 5-(carboxyamino)imidazole ribonucleotide synthase: Neut_1201.
- 5-Carboxyamino-1-(5-phospho-D-ribosyl)imidazole <=> 1-(5-Phospho-D-ribosyl)-5-amino-4-imidazolecarboxylate (R07405, EC 5.4.99.18). Catalysed by 5-(carboxyamino)imidazole ribonucleotide mutase: Neut_1202.
- 1-(5-Phospho-D-ribosyl)-5-amino-4-imidazolecarboxylate <=> 1-(5'-Phosphoribosyl)-5-amino-4-(N-succinocarboxamide)-imidazole. ATP + 1-(5-Phospho-D-ribosyl)-5-amino-4-imidazolecarboxylate + L-Aspartate <=> ADP + Orthophosphate + 1-(5'-Phosphoribosyl)-5-amino-4-(N-succinocarboxamide)-imidazole (R04591, EC 6.3.2.6). Catalysed by phosphoribosylaminoimidazole-succinocarboxamide synthase: Neut_1200.
- 1-(5'-Phosphoribosyl)-5-amino-4-(N-succinocarboxamide)-imidazole <=> 1-(5'-Phosphoribosyl)-5-amino-4-imidazolecarboxamide. 1-(5'-Phosphoribosyl)-5-amino-4-(N-succinocarboxamide)-imidazole <=> Fumarate + 1-(5'-Phosphoribosyl)-5-amino-4-imidazolecarboxamide (R04559, EC 4.3.2.2). Catalysed by adenylosuccinate lyase: Neut_0410.
- 1-(5'-Phosphoribosyl)-5-amino-4-imidazolecarboxamide <=> 1-(5'-Phosphoribosyl)-5-formamido-4-imidazolecarboxamide. 10-Formyltetrahydrofolate + 1-(5'-Phosphoribosyl)-5-amino-4-imidazolecarboxamide <=> Tetrahydrofolate + 1-(5'-Phosphoribosyl)-5-formamido-4-imidazolecarboxamide (R04560, EC 2.1.2.3). Catalysed by phosphoribosylaminoimidazolecarboxamide formyltransferase / IMP cyclohydrolase: Neut_1210.
- 2-Octaprenyl-6-methoxy-1,4-benzoquinone <=> 2-Octaprenyl-3-methyl-6-methoxy-1,4-benzoquinone. 2-Octaprenyl-6-methoxy-1,4-benzoquinone + S-Adenosyl-L-methionine <=> 2-Octaprenyl-3-methyl-6-methoxy-1,4-benzoquinone + S-Adenosyl-L-homocysteine (R04990). Catalysed by demethylmenaquinone methyltransferase / 2-methoxy-6-polyprenyl-1,4-benzoquinol methylase: Neut_1436.
- 2-Octaprenyl-3-methyl-5-hydroxy-6-methoxy-1,4-benzoquinone <=> Ubiquinone-8. 2-Octaprenyl-3-methyl-5-hydroxy-6-methoxy-1,4-benzoquinone + S-Adenosyl-L-methionine <=> Ubiquinone-8 + S-Adenosyl-L-homocysteine (R05614, EC 2.1.1.64). Catalysed by 2-polyprenyl-6-hydroxyphenyl methylase / 3-demethylubiquinone-9 3-methyltransferase: Neut_2507.
- Diplopterol <=> Squalene. Squalene + H2O <=> Diplopterol (R07323, EC 4.2.1.129). Catalysed by squalene-hopene/tetraprenyl-beta-curcumene cyclase: Neut_1507.
- UDP-glucose <=> D-Glucose 1-phosphate. UTP + D-Glucose 1-phosphate <=> Diphosphate + UDP-glucose (R00289, EC 2.7.7.9). Catalysed by UTP--glucose-1-phosphate uridylyltransferase: Neut_0698.
- D-Fructose <=> D-Fructose 6-phosphate. ATP + D-Fructose <=> ADP + D-Fructose 6-phosphate (R00760, EC 2.7.1.4). Catalysed by fructokinase: Neut_1081.
- UDP-glucose <=> Sucrose 6'-phosphate. UDP-glucose + D-Fructose 6-phosphate <=> UDP + Sucrose 6'-phosphate (R00766, EC 2.4.1.14). Catalysed by sucrose-phosphate synthase: Neut_1080.
- Sucrose <=> UDP-glucose. UDP-glucose + D-Fructose <=> UDP + Sucrose (R00806, EC 2.4.1.13). Catalysed by sucrose synthase: Neut_1079.
- Enzyme N6-(dihydrolipoyl)lysine + NAD+ <=> Enzyme N6-(lipoyl)lysine + NADH + H+ (R07618, EC 1.8.1.4). Catalysed by dihydrolipoyl dehydrogenase: Neut_1632, Neut_1773, Neut_2103.

## Other genes on the map
- Neut_0471: phosphate:acyl-[acyl carrier protein] acyltransferase [K03621; EC 2.3.1.274]

The pathway described above: Biosynthesis of secondary metabolites - Nitrosomonas eutropha
KEGG pathway net01110

## Modules complete in this genome
- Valine/isoleucine biosynthesis, pyruvate => valine / 2-oxobutanoate => isoleucine (M00019)
- Shikimate pathway, phosphoenolpyruvate + erythrose-4P => chorismate (M00022)
- Tryptophan biosynthesis, chorismate => tryptophan (M00023)
- Histidine biosynthesis, PRPP => histidine (M00026)
- Ubiquinone biosynthesis, prokaryotes, chorismate (+ polyprenyl-PP) => ubiquinol (M00117)
- Threonine biosynthesis, aspartate => homoserine => threonine (M00018)
- Heme biosynthesis, plants and bacteria, glutamate => heme (M00121)
- Leucine biosynthesis, 2-oxoisovalerate => 2-oxoisocaproate (M00432)
- Siroheme biosynthesis, glutamyl-tRNA => siroheme (M00846)
- dTDP-L-Rha biosynthesis, Glc-1P => dTDP-L-Rha (M00793)
